One subsystem of SRR9220742.asm1 (Gibbons-Lab/2021_microbiome_course_data), a genome-scale metabolic model of an organism or community that the file does not name: 85 reactions and 38 genes.
The model file names no subsystems; reactions are grouped by the subsystem or pathway that their identifiers have in BiGG, VMH, KEGG or MetaCyc, so a group may be only a fragment of its pathway.

reaction | equation | compartment | EC | gene rule | PMID
3'-nucleotidase (UMP) (periplasm) | 3 UMP + H2O -> Phosphate + Uridine | periplasm | 3.1.3.6 | k141_16_20 | -
3'-nucleotidase (CMP) (periplasm) | 3 CMP + H2O -> Cytidine + Phosphate | periplasm | 3.1.3.6 | k141_16_20 | -
3'-nucleotidase (AMP) (periplasm) | 3 AMP + H2O -> Adenosine + Phosphate | periplasm | 3.1.3.6 | k141_16_20 | -
3'-nucleotidase (GMP) (periplasm) | Guanosine 3 phosphate + H2O -> Guanosine + Phosphate | periplasm | 3.1.3.6 | k141_16_20 | -
Adenylate kinase | AMP + ATP <-> 2 ADP | cytosol | 2.7.4.3 | k141_19_131 | -
Adentylate kinase (GTP) | AMP + GTP <-> ADP + GDP | cytosol | 2.7.4.10, 2.7.4.4 | k141_19_131 or k141_23_510 | -
Adenosine kinase | Adenosine + ATP -> ADP + AMP + H+ | cytosol | 2.7.1.20, 2.7.1.74 | k141_19_131 | -
Ap4A synthetase | 2 ATP + H+ -> P1,P4-Bis(5'-adenosyl) tetraphosphate + Diphosphate | cytosol | 2.7.7 | k141_19_88 | -
Ap4A hydrolase | P1,P4-Bis(5'-adenosyl) tetraphosphate + H2O -> 2 ADP + 2 H+ | cytosol | 3.6.1.41 | - | -
ATP amine hydrolysis (spontaneous) | ATP + H2O + H+ -> ITP + Ammonium | cytosol | 3.5.4.17, 3.5.4.18 | none (spontaneous) | -
Adentylate kinase (ITP) | AMP + ITP <-> ADP + IDP | cytosol | - | k141_19_131 | -
Nucleoside triphosphate pyrophosphorylase (itp) | H2O + ITP -> H+ + IMP + Diphosphate | cytosol | 3.6.1.-, 3.6.1.8, 3.6.1.9 | k141_19_247 or k141_23_140 | -
Cytosine deaminase | Cytosine + H2O + H+ -> Ammonium + Uracil | cytosol | 3.5.4.1 | k141_23_473 | -
Dihydrouracil dehydrogenase (NAD) | 5,6-dihydrouracil + NAD+ <-> H+ + NADH + Uracil | cytosol | 1.3.1.1 | k141_19_455 | -
Uracil phosphoribosyltransferase | 5-Phospho-alpha-D-ribose 1-diphosphate + Uracil -> Diphosphate + UMP | cytosol | 2.4.2.9 | k141_19_351 | -
5'-nucleotidase (UMP) | H2O + UMP -> Phosphate + Uridine | cytosol | 3.1.3.5 | k141_23_504 | -
UMP kinase | ATP + UMP <-> ADP + UDP | cytosol | 2.7.4.14, 2.7.4.22, 2.7.4.4 | k141_23_62 or k141_23_94 or (k141_23_62 and k141_23_94) | -
Cytidylate kinase (CMP) | ATP + CMP <-> ADP + CDP | cytosol | 2.7.4.14, 2.7.4.25 | k141_23_94 | -
Nucleoside-diphosphate kinase (ATP:CDP) | ATP + CDP <-> ADP + CTP | cytosol | 2.7.4.6 | k141_19_131 | -
Nucleoside-triphosphatase (CTP) | CTP + H2O -> CDP + H+ + Phosphate | cytosol | 3.6.1.15, 3.6.1.5 | k141_19_246 | -
Pyruvate kinase(4) | CDP + H+ + Phosphoenolpyruvate -> CTP + Pyruvate | cytosol | 2.7.1.40 | k141_23_361 | -
Nucleoside triphosphate pyrophosphorylase (ctp) | CTP + H2O -> CMP + H+ + Diphosphate | cytosol | 3.6.1.65, 3.6.1.8, 3.6.1.9 | k141_21_5 or k141_23_140 | -
Ribonucleoside triphosphate reductase  CTP | CTP + Reduced thioredoxin -> DCTP + H2O + Oxidized thioredoxin | cytosol | 1.17.4.2 | k141_21_15 or k141_22_43 or (k141_21_15 and k141_21_16) | -
DCTP deaminase | DCTP + H2O + H+ -> DUTP + Ammonium | cytosol | 3.5.4.13 | k141_10_5 | -
DUTP diphosphatase | DUTP + H2O -> DUMP + H+ + Diphosphate | cytosol | 3.6.1.-, 3.6.1.23, 3.6.1.9 | k141_19_247 or k141_23_140 or k141_31_148 or k141_31_69 | -
5'-nucleotidase (dUMP) | DUMP + H2O -> Deoxyuridine + Phosphate | cytosol | 3.1.3.5, 3.1.3.89 | k141_23_504 | -
Deoxyuridine kinase (ATP:Deoxyuridine) | ATP + Deoxyuridine -> ADP + DUMP + H+ | cytosol | 2.7.1.145, 2.7.1.21 | - | -
Thymidylate synthase | DUMP + 5,10-Methylenetetrahydrofolate -> 7,8-Dihydrofolate + DTMP | cytosol | 2.1.1.45 | k141_19_76 | -
DTMP kinase | ATP + DTMP <-> ADP + DTDP | cytosol | 2.7.4.12, 2.7.4.13, 2.7.4.9 | k141_19_311 | -
Nucleoside-diphosphate kinase (ATP:dTDP) | ATP + DTDP <-> ADP + DTTP | cytosol | 2.7.4.6 | k141_19_131 | -
Nucleoside triphosphate pyrophosphorylase (dttp) | DTTP + H2O -> DTMP + H+ + Diphosphate | cytosol | 3.6.1.19, 3.6.1.9 | k141_23_140 or k141_31_148 | -
5'-nucleotidase (dTMP) | DTMP + H2O -> Phosphate + Thymidine | cytosol | 3.1.3.35, 3.1.3.5, 3.1.3.89 | k141_23_504 | -
Thymidine kinase (ATP:thymidine) | ATP + Thymidine -> ADP + DTMP + H+ | cytosol | 2.7.1.145, 2.7.1.21 | k141_19_311 | -
Uridylate kinase (dUMP) | ATP + DUMP <-> ADP + DUDP | cytosol | 2.7.4.13, 2.7.4.4, 2.7.4.9 | k141_19_311 or k141_23_62 or k141_23_94 | -
Nucleoside-diphosphate kinase (ATP:dUDP) | ATP + DUDP <-> ADP + DUTP | cytosol | 2.7.4.6 | k141_19_131 | -
Nucleoside-diphosphate kinase (ATP:dCDP) | ATP + DCDP <-> ADP + DCTP | cytosol | 2.7.4.6 | k141_19_131 | -
Nucleoside triphosphate pyrophosphorylase (dctp) | DCTP + H2O -> DCMP + H+ + Diphosphate | cytosol | 3.6.1.12, 3.6.1.65, 3.6.1.9 | k141_21_5 or k141_23_140 or k141_31_148 | -
Cytidylate kinase (dCMP) | ATP + DCMP <-> ADP + DCDP | cytosol | 2.7.4.13, 2.7.4.14, 2.7.4.25 | k141_23_94 | -
Ribonucleoside-triphosphate reductase (CTP) (flavodoxin) | CTP + Flavodoxin (reduced) - obsolete -> DCTP + Flavodoxin (oxidized) - obsolete + H2O | cytosol | - | k141_21_15 or (k141_21_15 and k141_21_16) | -
Ribonucleoside-diphosphate reductase (CDP) | CDP + Reduced thioredoxin -> DCDP + H2O + Oxidized thioredoxin | cytosol | 1.17.4.1 | k141_22_43 or k141_23_285 or (k141_23_283 and k141_23_285) | -
Ribonucleoside-diphosphate reductase (CDP) (glutaredoxin) | CDP + Glutaredoxin (reduced) -> DCDP + Glutaredoxin (oxidized) + H2O | cytosol | - | k141_23_283 and k141_23_285 | -
GTP diphosphohydrolase | GTP + 2 H2O -> GMP + 2 H+ + 2 Phosphate | cytosol | 3.6.1.5 | k141_31_68 | -
Guanylate kinase (GMP:ATP) | ATP + GMP <-> ADP + GDP | cytosol | 2.7.4.8 | k141_23_510 | -
GTP amine hydrolysis (spontaneous) | GTP + H2O + H+ -> Ammonium + XTP | cytosol | - | none (spontaneous) | -
Nucleoside triphosphate pyrophosphorylase (xtp) | H2O + XTP -> H+ + Diphosphate + Xanthosine 5'-phosphate | cytosol | 3.6.1.-, 3.6.1.66 | k141_19_247 or k141_23_140 | -
Guanine deaminase | Guanine + H2O + H+ -> Ammonium + Xanthine | cytosol | 3.5.4.3 | k141_10_8 | -
Purine-nucleoside phosphorylase (Xanthosine) | Phosphate + Xanthosine <-> Alpha-D-Ribose 1-phosphate + Xanthine | cytosol | 2.4.2.-, 2.4.2.1 | - | -
Purine-nucleoside phosphorylase (Adenosine) | Adenosine + Phosphate <-> Adenine + Alpha-D-Ribose 1-phosphate | cytosol | 2.4.2.1 | k141_19_200 | -
Adenine phosphoribosyltransferase | Adenine + 5-Phospho-alpha-D-ribose 1-diphosphate -> AMP + Diphosphate | cytosol | 2.4.2.7, 2.4.2.8 | k141_19_62 or k141_23_86 | -
Xanthine phosphoribosyltransferase | 5-Phospho-alpha-D-ribose 1-diphosphate + Xanthine -> Diphosphate + Xanthosine 5'-phosphate | cytosol | 2.4.2.22, 2.4.2.8 | k141_19_62 or k141_23_330 | -
Guanine phosphoribosyltransferase | Guanine + 5-Phospho-alpha-D-ribose 1-diphosphate -> GMP + Diphosphate | cytosol | 2.4.2.22, 2.4.2.7, 2.4.2.8 | k141_19_62 or k141_23_86 | -
Inosine hydrolase | H2O + Inosine -> Hypoxanthine + D-Ribose | cytosol | 3.2.2.1, 3.2.2.2, 3.2.2.8 | k141_23_532 or k141_7_28 | -
Hypoxanthine phosphoribosyltransferase (Hypoxanthine) | Hypoxanthine + 5-Phospho-alpha-D-ribose 1-diphosphate -> IMP + Diphosphate | cytosol | 2.4.2.8 | k141_19_62 | -
Nucleoside-diphosphate kinase (ATP:GDP) | ATP + GDP <-> ADP + GTP | cytosol | 2.7.4.6 | k141_19_131 | -
Nucleoside-diphosphate kinase (ATP:UDP) | ATP + UDP <-> ADP + UTP | cytosol | 2.7.4.6 | k141_19_131 | -
Nucleoside triphosphate pyrophosphorylase (utp) | H2O + UTP -> H+ + Diphosphate + UMP | cytosol | 3.6.1.8, 3.6.1.9 | k141_19_247 or k141_23_140 | -
Ribonucleoside triphosphate reductase  UTP | Reduced thioredoxin + UTP -> DUTP + H2O + Oxidized thioredoxin | cytosol | 1.17.4.2 | k141_21_15 or k141_22_43 or (k141_21_15 and k141_21_16) | -
Ribonucleoside-triphosphate reductase (UTP) (flavodoxin) | Flavodoxin (reduced) - obsolete + UTP -> DUTP + Flavodoxin (oxidized) - obsolete + H2O | cytosol | - | k141_21_15 or (k141_21_15 and k141_21_16) | -
Nicotinate-nucleotide adenylyltransferase | ATP + H+ + Nicotinate D-ribonucleotide <-> Deamino-NAD+ + Diphosphate | cytosol | 2.7.7.1, 2.7.7.18 | k141_23_54 | -
5'-nucleotidase (UMP) | H2O + UMP -> Phosphate + Uridine | periplasm | 3.1.3.5 | k141_16_20 | -
5'-nucleotidase (CMP) | CMP + H2O -> Cytidine + Phosphate | periplasm | 3.1.3.5, 3.1.3.91 | k141_16_20 | -
5'-nucleotidase (AMP) | AMP + H2O -> Adenosine + Phosphate | periplasm | 3.1.3.5 | k141_16_20 | -
5'-nucleotidase (GMP) | GMP + H2O -> Guanosine + Phosphate | periplasm | 3.1.3.5 | k141_16_20 | -
Nucleoside-triphosphatase (GTP) | GTP + H2O -> GDP + H+ + Phosphate | cytosol | 3.6.1.15, 3.6.1.5, 3.6.5.1, 3.6.5.2, 3.6.5.3, 3.6.5.4, 3.6.5.5, 3.6.5.6 | k141_19_119 or k141_23_517 or k141_31_176 or (k141_23_516 and k141_23_517) | -
Nucleoside triphosphate pyrophosphorylase (gtp) | GTP + H2O -> GMP + H+ + Diphosphate | cytosol | 3.6.1.-, 3.6.1.8, 3.6.1.9 | k141_19_247 or k141_21_5 or k141_23_140 or k141_23_285 | -
Nucleoside triphosphate pyrophosphorylase (atp) | ATP + H2O -> AMP + H+ + Diphosphate | cytosol | 3.6.1.8, 3.6.1.9 | k141_23_140 | -
Pyruvate kinase(2) | H+ + Phosphoenolpyruvate + UDP -> Pyruvate + UTP | cytosol | 2.7.1.40 | k141_23_361 | -
Pyruvate kinase(3) | GDP + H+ + Phosphoenolpyruvate -> GTP + Pyruvate | cytosol | 2.7.1.40 | k141_23_361 | -
Ribonucleoside-diphosphate reductase (ADP) | ADP + Reduced thioredoxin -> DADP + H2O + Oxidized thioredoxin | cytosol | 1.17.4.1 | k141_22_43 or k141_23_285 or (k141_23_283 and k141_23_285) | -
Deoxyadenylate kinase | ATP + DAMP <-> ADP + DADP | cytosol | 2.7.4.11, 2.7.4.13, 2.7.4.3 | k141_19_131 | -
Nucleoside-diphosphate kinase (ATP:dADP) | ATP + DADP <-> ADP + DATP | cytosol | 2.7.4.6 | k141_19_131 | -
Nucleoside triphosphate pyrophosphorylase (datp) | DATP + H2O -> DAMP + H+ + Diphosphate | cytosol | 3.6.1.19, 3.6.1.9 | k141_23_140 | -
Ribonucleoside-diphosphate reductase (ADP) (glutaredoxin) | ADP + Glutaredoxin (reduced) -> DADP + Glutaredoxin (oxidized) + H2O | cytosol | - | k141_23_283 and k141_23_285 | -
Ribonucleoside-diphosphate reductase (GDP) | GDP + Reduced thioredoxin -> DGDP + H2O + Oxidized thioredoxin | cytosol | 1.17.4.1 | k141_22_43 or k141_23_285 or (k141_23_283 and k141_23_285) | -
Deoxyguanylate kinase (dGMP:ATP) | ATP + DGMP <-> ADP + DGDP | cytosol | 2.7.4.12, 2.7.4.13, 2.7.4.8 | k141_23_510 | -
Nucleoside-diphosphate kinase (ATP:dGDP) | ATP + DGDP <-> ADP + DGTP | cytosol | 2.7.4.6 | k141_19_131 | -
Nucleoside triphosphate pyrophosphorylase (dgtp) | DGTP + H2O -> DGMP + H+ + Diphosphate | cytosol | 3.6.1.-, 3.6.1.19, 3.6.1.9 | k141_19_247 or k141_21_5 or k141_23_140 | -
Ribonucleoside-diphosphate reductase (GDP) (glutaredoxin) | GDP + Glutaredoxin (reduced) -> DGDP + Glutaredoxin (oxidized) + H2O | cytosol | - | k141_23_283 and k141_23_285 | -
Ribonucleoside-diphosphate reductase (UDP) | Reduced thioredoxin + UDP -> DUDP + H2O + Oxidized thioredoxin | cytosol | 1.17.4.1 | k141_22_43 or k141_23_140 or k141_23_285 or (k141_23_283 and k141_23_285) | -
Ribonucleoside-diphosphate reductase (UDP) (glutaredoxin) | Glutaredoxin (reduced) + UDP -> DUDP + Glutaredoxin (oxidized) + H2O | cytosol | - | k141_23_283 and k141_23_285 | -
Ribonucleoside triphosphate reductase  ATP | ATP + Reduced thioredoxin -> DATP + H2O + Oxidized thioredoxin | cytosol | 1.17.4.2 | k141_21_15 or k141_22_43 or (k141_21_15 and k141_21_16) | -
Ribonucleoside-triphosphate reductase (ATP) (flavodoxin) | ATP + Flavodoxin (reduced) - obsolete -> DATP + Flavodoxin (oxidized) - obsolete + H2O | cytosol | - | k141_21_15 or (k141_21_15 and k141_21_16) | -
Ribonucleoside triphosphate reductase  GTP | GTP + Reduced thioredoxin -> DGTP + H2O + Oxidized thioredoxin | cytosol | 1.17.4.2 | k141_21_15 or k141_22_43 or (k141_21_15 and k141_21_16) | -
Ribonucleoside-triphosphate reductase (GTP) (flavodoxin) | Flavodoxin (reduced) - obsolete + GTP -> DGTP + Flavodoxin (oxidized) - obsolete + H2O | cytosol | - | k141_21_15 or (k141_21_15 and k141_21_16) | -
Xanthosine hydrolase | H2O + Xanthosine -> D-Ribose + Xanthine | cytosol | 3.2.2.1 | k141_23_532 | -

Subsystem: Nucleotide Salvage Pathway